SRR9220011.asm1 (Gibbons-Lab/2021_microbiome_course_data): Cysteine Metabolism
Organism: an organism or community that the file does not name
20 reactions and 40 genes.
The model file names no subsystems; reactions are grouped by the subsystem or pathway that their identifiers have in BiGG, VMH, KEGG or MetaCyc, so a group may be only a fragment of its pathway.

- 3-Sulfino-L-alanine + 2-Oxoglutarate + H+ ⇌ 3-Sulfinopyruvate + L-Glutamate in the cytosol. 3-sulfino-alanine transaminase (irreversible) (EC 2.6.1.1), encoded by k141_169_19 or k141_1_28 or k141_21_20.
- Cys Gly + H2O → L-Cysteine + Glycine in the cytosol. Alanyl aminopeptidase (cys-gly) (EC 3.4.11.1, 3.4.11.2, 3.4.11.23, 3.4.13.-, 3.4.13.18), encoded by k141_137_10 or k141_21_24 or k141_234_24 or k141_271_2 or k141_271_9 or k141_61_9 or (k141_31_33 and k141_61_9).
- L-Cysteine + H2O → Hydrogen sulfide + Ammonium + Pyruvate in the cytosol. Cysteine Desulfhydrase (EC 4.4.1.1, 4.4.1.28, 4.4.1.8), encoded by k141_106_119 or k141_207_20 or k141_226_75 or k141_235_87 or k141_263_60 or k141_267_2 or k141_3_43.
- O-Acetyl-L-serine + Hydrogen sulfide → Acetate + L-Cysteine + H+ in the cytosol. Cysteine synthase (EC 2.5.1.47, 2.5.1.65), encoded by k141_292_12 or k141_292_18.
- L-Cysteine ⇌ L-Alanine + Sulfur in the cytosol. Cysteine desulfurase, encoded by k141_271_9.
- 2-Oxoglutarate + L-Cysteine → L-Glutamate + Mercaptopyruvate in the cytosol. Cysteine transaminase (EC 2.6.1.1, 2.6.1.3), encoded by k141_106_103 or k141_169_19 or k141_193_27 or k141_1_28 or k141_21_20.
- Hydrogen cyanide + Mercaptopyruvate → H+ + Pyruvate + Thiocyanate in the cytosol. 3-mercaptopyruvate sulfurtransferase (EC 2.8.1.2), encoded by k141_218_68 or k141_58_66.
- O-Acetyl-L-serine + Hydrogen sulfide → Acetate + L-Cysteine + H+ in the cytosol. Cysteine synthase (EC 2.5.1.47, 2.5.1.65), encoded by k141_292_12.
- 3-Sulfino-L-alanine + 2-Oxoglutarate + H+ → 3-Sulfinopyruvate + L-Glutamate in the cytosol. ASPA2, encoded by k141_193_27.
- D-Cysteine + H2O → Hydrogen sulfide + Ammonium + Pyruvate in the cytosol. D-cysteine desulfhydrase (EC 4.4.1.15), encoded by k141_235_87.
- ATP + GTP + H2O + Sulfate → Adenosine 5'-phosphosulfate + GDP + Phosphate + Diphosphate in the cytosol. Sulfate adenyltransferase (EC 2.7.7.4), encoded by k141_143_97 and k141_143_98.
- Adenosine 5'-phosphosulfate + ATP → ADP + H+ + 3'-Phosphoadenylyl sulfate in the cytosol. Adenylyl-sulfate kinase (EC 2.7.1.25), encoded by k141_143_96 or k141_143_97 or (k141_143_97 and k141_143_98).
- 3'-Phosphoadenylyl sulfate + Reduced thioredoxin → 2 H+ + Adenosine 3',5'-bisphosphate + Sulfite + Oxidized thioredoxin in the cytosol. Phosphoadenylyl-sulfate reductase (thioredoxin) (EC 1.8.4.8), encoded by k141_143_109 or k141_193_25 or k141_254_16 or k141_271_63 or k141_81_16 or (k141_143_109 and k141_271_63) or (k141_143_109 and k141_81_16).
- H2O + Adenosine 3',5'-bisphosphate → AMP + Phosphate in the cytosol. 3',5'-bisphosphate nucleotidase (EC 3.1.3.7, 3.1.3.97), encoded by k141_143_90 or k141_24_18.
- 5 H+ + 3 NADPH + Sulfite → 3 H2O + Hydrogen sulfide + 3 NADP+ in the cytosol. Sulfite reductase (NADPH2) (EC 1.8.1.2), encoded by k141_143_110 or k141_143_111 or (k141_143_110 and k141_143_111).
- Glutaredoxin (reduced) + 3'-Phosphoadenylyl sulfate → Glutaredoxin (oxidized) + 2 H+ + Adenosine 3',5'-bisphosphate + Sulfite in the cytosol. Phosphoadenylyl-sulfate reductase (glutaredoxin) (EC 1.8.4.8), encoded by k141_143_109 or k141_226_41 or k141_289_53 or k141_9_28 or (k141_143_109 and k141_217_81) or (k141_143_109 and k141_226_41) or (k141_143_109 and k141_289_53) or (k141_143_109 and k141_9_28).
- Acetyl-CoA + L-Serine ⇌ O-Acetyl-L-serine + CoA in the cytosol. Serine O-acetyltransferase (EC 2.3.1.30), encoded by k141_289_56.
- O-Acetyl-L-serine + Reduced thioredoxin + Thiosulfate → Acetate + L-Cysteine + H+ + Sulfite + Oxidized thioredoxin in the cytosol. Cysteine synthase  Thiosulfate (EC 2.5.1.47, 2.5.1.49, 4.2.99.8), encoded by k141_292_12 or k141_292_18.
- O-Acetyl-L-serine + Thiosulfate → Acetate + S-Sulfo-L-cysteine in the cytosol. O-acetyl-L-serine sulfhydrylase (EC 2.5.1.47), encoded by k141_292_12 or k141_292_18 or k141_3_43.
- 2 Reduced glutathione + S-Sulfo-L-cysteine → L-Cysteine + Oxidized glutathione + H+ + Sulfite in the cytosol. S-sulfo-L-cysteine sulfite lyase, no gene assigned.

Genes: k141_169_19, k141_1_28, k141_21_20, k141_143_96, k141_143_97, k141_143_98, k141_292_12, k141_292_18, k141_137_10, k141_21_24, k141_234_24, k141_271_2, k141_271_9, k141_61_9, k141_31_33, k141_193_27, k141_143_90, k141_24_18, k141_235_87, k141_106_119, k141_207_20, k141_226_75, k141_263_60, k141_267_2, k141_3_43, k141_106_103, k141_218_68, k141_58_66, k141_143_109, k141_193_25, k141_254_16, k141_271_63, k141_81_16, k141_226_41, k141_289_53, k141_9_28, k141_217_81, k141_289_56, k141_143_110, k141_143_111